Fatty acid elongation in Lactobacillus gasseri
Subsystem of Lactobacillus gasseri JV-V03 (Tjmoutinho/Lactobacillus), a genome-scale metabolic model of Lactobacillus gasseri. It holds 6 reactions and 1 gene.
The model file names no subsystems; reactions are grouped by the subsystem or pathway that their identifiers have in BiGG, VMH, KEGG or MetaCyc, so a group may be only a fragment of its pathway.

1. Hexanoyl-CoA:acetyl-CoA C-acyltransferase (rxn03248_c), EC 2.3.1.16
   Acetyl-CoA + Hexanoyl-CoA <-> CoA + 3-Oxooctanoyl-CoA  (cytosol)
   Genes: 525326_._3_._peg_._196

2. Octanoyl-CoA:acetyl-CoA C-acyltransferase (rxn02680_c), EC 2.3.1.16
   Acetyl-CoA + Octanoyl-CoA <-> CoA + 3-Oxodecanoyl-CoA  (cytosol)
   Genes: 525326_._3_._peg_._196

3. myristoyl-CoA:acetylCoA C-myristoyltransferase (rxn02804_c), EC 2.3.1.155, 2.3.1.16
   Acetyl-CoA + Myristoyl-CoA <-> CoA + 3-Oxopalmitoyl-CoA  (cytosol)
   Genes: 525326_._3_._peg_._196

4. Decanoyl-CoA:acetyl-CoA C-acyltransferase (rxn03243_c), EC 2.3.1.16
   Acetyl-CoA + Decanoyl-CoA <-> CoA + 3-Oxododecanoyl-CoA  (cytosol)
   Genes: 525326_._3_._peg_._196

5. butanoyl-CoA:acetyl-CoA C-butanoyltransferase (rxn00874_c), EC 2.3.1.16, 2.3.1.9
   Acetyl-CoA + Butyryl-CoA <-> CoA + 3-Oxohexanoyl-CoA  (cytosol)
   Genes: 525326_._3_._peg_._196 or 525326_._3_._peg_._196

6. Lauroyl-CoA:acetyl-CoA C-acyltransferase (rxn06510_c), EC 2.3.1.16
   Acetyl-CoA + Lauroyl-CoA <-> CoA + 3-Oxotetradecanoyl-CoA  (cytosol)
   Genes: 525326_._3_._peg_._196